One subsystem of AGORA2 Lachnoclostridium sp YL32, a genome-scale metabolic model of Lachnoclostridium sp YL32, version 2.01: 7 reactions and 9 genes.
Reactions are grouped by the subsystem they have in other AGORA2 strains.

1. N-acetyl-L,L-diaminopimelate deacetylase, EC 3.5.1.47
   H2O + N6-Acetyl-LL-2,6-diaminoheptanedioate <-> LL-2,6-Diaminoheptanedioate + Acetate  (cytoplasm)
   Genes: A4V08_RS32785 or A4V08_RS15685 or A4V08_RS25585

2. L,L-diaminopimelate aminotransferase, EC 2.6.1.83
   LL-2,6-Diaminoheptanedioate + 2-Oxoglutarate <-> L-glutamate + H2O + H+ + 2,3,4,5-Tetrahydrodipicolinate  (cytoplasm)
   Genes: A4V08_RS27345

3. diaminopimelate epimerase, EC 5.1.1.7
   LL-2,6-Diaminoheptanedioate <-> meso-2,6-Diaminoheptanedioate  (cytoplasm)
   Genes: A4V08_RS27340 or A4V08_RS27325

4. diaminopimelate decarboxylase, EC 4.1.1.20
   meso-2,6-Diaminoheptanedioate + H+ -> CO2 + L-lysine  (cytoplasm)
   Genes: A4V08_RS26265

5. Lysine 2,3-aminomutase (EC 5.4.3.2)
   L-lysine <-> (3S)-3,6-Diaminohexanoate  (cytoplasm)
   Genes: A4V08_RS09860

6. lysine decarboxylase, EC 4.1.1.18
   H+ + L-lysine -> 1,5-Diaminopentane + CO2  (cytoplasm)
   Genes: A4V08_RS17540

7. L-2-Amino-6-oxopimelate conversion to 2,3,4,5-Tetrahydrodipicolinate (spontaneous)
   L-2-Amino-6-oxopimelate -> H2O + H+ + 2,3,4,5-Tetrahydrodipicolinate  (cytoplasm)

Subsystem: Lysine metabolism